Lactobacillus ingluviei strain DSM 14792 (Tjmoutinho/Lactobacillus): Vitamin B6 metabolism
Organism: Limosilactobacillus ingluviei
7 reactions and 5 genes.
The model file names no subsystems; reactions are grouped by the subsystem or pathway that their identifiers have in BiGG, VMH, KEGG or MetaCyc, so a group may be only a fragment of its pathway.

1. D-erythrose 4-phosphate:NAD+ oxidoreductase (rxn01331_c), EC 1.2.1.72
   H2O + NAD + D-Erythrose4-phosphate → NADH + 2 H+ + 4-Phosphoerythronate  (cytosol)
   Genes: 148604_._4_._peg_._1815

2. ATP:pyridoxal 5'-phosphotransferase (rxn00124_c), EC 2.7.1.35
   ATP + Pyridoxal ⇌ ADP + Pyridoxal phosphate + H+  (cytosol)
   Genes: 148604_._4_._peg_._1210 or 148604_._4_._peg_._967

3. O-Phospho-4-hydroxy-L-threonine phospho-lyase (adding water) (rxn03446_c), EC 4.2.3.1
   H2O + 4-(Phosphonooxy)-threonine → Phosphate + 4-Hydroxy-L-threonine  (cytosol)
   Genes: 148604_._4_._peg_._969

4. ATP:pyridoxine 5'-phosphotransferase (rxn01396_c), EC 2.7.1.-, 2.7.1.35
   ATP + Pyridoxol ⇌ ADP + H+ + Pyridoxine phosphate  (cytosol)
   Genes: 148604_._4_._peg_._1210 or 148604_._4_._peg_._967

5. ATP:pyridoxal 5'-phosphotransferase (rxn01807_c), EC 2.7.1.35
   ATP + PM ⇌ ADP + H+ + Pyridoxamine phosphate  (cytosol)
   Genes: 148604_._4_._peg_._1210 or 148604_._4_._peg_._967

6. O-Phospho-4-hydroxy-L-threonine:2-oxoglutarate aminotransferase (rxn03445_c), EC 2.6.1.52
   2-Oxoglutarate + 4-(Phosphonooxy)-threonine ⇌ L-Glutamate + 2-Oxo-3-hydroxy-4-phosphobutanoate  (cytosol)
   Genes: 148604_._4_._peg_._1001

7. Pyridoxal 5-phosphate synthase (rxn05144_c)
   L-Glutamine + Glyceraldehyde3-phosphate + D-Ribulose5-phosphate → 3 H2O + Phosphate + Pyridoxal phosphate + L-Glutamate + H+  (cytosol)